One subsystem of MD2_refined (SystemsBioinformatics/pub-data), a genome-scale metabolic model of Lactiplantibacillus plantarum WCFS1: 3 reactions and 3 genes.

1. Flavin reductase, EC 1.5.1.30, 1.5.1.41
   H+ + NADPH + Riboflavin → NADP+ + Reduced riboflavin  (cytosol)
   Genes: lp_0829

2. ATP synthase (four protons for one ATP), EC 3.6.3.14
   ADP [cytosol] + 4 H+ [extracellular space] + Phosphate [cytosol] ⇌ ATP [cytosol] + H2O [cytosol] + 3 H+ [cytosol]
   Genes: lp_2369 and lp_2370

3. FMN reductase  NADPH dependent
   FMN + H+ + NADPH → Flavin mononucleotide reduced + NADP+  (cytosol)
   Genes: lp_0829

Genes: lp_0829, lp_2369, lp_2370

Subsystem: Membrane bioenergetics